Lactobacillus plantarum strain CNW10 (Tjmoutinho/Lactobacillus): Aminobenzoate degradation
Organism: Lactiplantibacillus plantarum
3 reactions and 2 genes.
The model file names no subsystems; reactions are grouped by the subsystem or pathway that their identifiers have in BiGG, VMH, KEGG or MetaCyc, so a group may be only a fragment of its pathway.

1. Acylamide aminohydrolase (rxn03869_c), EC 3.5.1.4
   H2O + Benzamide => NH3 + Benzoate  (cytosol)
   Genes: 1590_._202_._peg_._287

2. rxn03721 (rxn03721_c), EC 3.1.8.1
   H2O + DNTP <=> H+ + PNP + DETP  (cytosol)
   Genes: 1590_._202_._peg_._488

3. rxn03837 (rxn03837_c), EC 3.1.8.1
   H2O + Paraoxon <=> H+ + PNP + Diethylphosphoric acid  (cytosol)
   Genes: 1590_._202_._peg_._488

Genes: 1590_._202_._peg_._287, 1590_._202_._peg_._488